ROS detoxification in Enterococcus faecium EnGen0319
Subsystem of AGORA2 Enterococcus faecium EnGen0319, a genome-scale metabolic model of Enterococcus faecium EnGen0319, version 2.01. It holds 3 reactions and 5 genes.

1. Superoxide Dismutase (SPODM), EC 1.15.1.1
   2 proton + 2 superoxide → Hydrogen peroxide + O2  (cytosol)
   Genes: UKK_RS08385
   KEGG R00275; MetaNetX MNXR104498

2. hydrogen peroxide reductase (thioredoxin) (THIORDXi), EC 1.11.1.7
   Hydrogen peroxide + Reduced thioredoxin → 2 Water + Oxidized thioredoxin  (cytosol)
   Genes: WP_002330699.1 or UKK_RS14060 or WP_002287818.1
   MetaNetX MNXR84323

3. Hydrogen-Peroxide:Hydrogen-Peroxide Oxidoreductase Ec:1.11.1.6 (r0010)
   2 Hydrogen peroxide → 2 Water + O2  (cytosol)
   Genes: UKK_RS06510 or UKK_RS06510
   MetaNetX MNXR1045